A KEGG organism pathway
Organism: Listeria monocytogenes SLCC2479 (serotype 3c) (Prokaryotes > Bacteria > Bacilli > Listeria)
Projected from a reference pathway through KEGG orthologs, so not all of it need apply to this organism.

Reactions
  3-Oxohexanoyl-CoA <=> Butanoyl-CoA + Acetyl-CoA. Acetyl-CoA + Butanoyl-CoA <=> CoA + 3-Oxohexanoyl-CoA (R01177, EC 2.3.1.9). Catalysed by acetyl-CoA C-acetyltransferase: LMOSLCC2479_1474.
  Acetoacetyl-CoA <=> Acetyl-CoA. 2 Acetyl-CoA <=> CoA + Acetoacetyl-CoA (R00238, EC 2.3.1.9). Catalysed by acetyl-CoA C-acetyltransferase: LMOSLCC2479_1474.
  Primary alcohol <=> Aldehyde. Primary alcohol + NAD+ <=> Aldehyde + NADH + H+ (R00623, EC 1.1.1.1). Catalysed by acetaldehyde dehydrogenase / alcohol dehydrogenase: adhE (LMOSLCC2479_1697).

This pathway is Fatty acid degradation - Listeria monocytogenes SLCC2479 (serotype 3c).
KEGG pathway lmoy00071
Class: Metabolism > Lipid metabolism
